AGORA2 Helicobacter pylori R037c: Pyrimidine catabolism
Organism: Helicobacter pylori R037c
7 reactions and 6 genes.
Reactions are grouped by the subsystem they have in other AGORA2 strains.

1. ATP:2-deoxy-5-hydroxymethylcytidine-5-diphosphate phosphotransferase
   2-Deoxy-5-hydroxymethylcytidine-5-diphosphate + ATP ⇌ 2-Deoxy-5-hydroxymethylcytidine-5-triphosphate + ADP  (cytoplasm)
   Genes: WP_000813738.1

2. Cytidine Deaminase, EC 3.5.4.5
   Cytidine + H2O + H+ → Ammonium + Uridine  (cytoplasm)
   Genes: OUK_RS06230

3. Deoxycytidine Deaminase, EC 3.5.4.5
   Deoxycytidine + H2O + H+ → Deoxyuridine + Ammonium  (cytoplasm)
   Genes: OUK_RS06230

4. DUTP Diphosphatase, EC 3.6.1.-, 3.6.1.23, 3.6.1.9
   dUTP + H2O → dUMP + H+ + Diphosphate  (cytoplasm)
   Genes: OUK_RS07630 or WP_000694155.1

5. 5-Nucleotidase (dUMP), EC 3.1.3.5, 3.1.3.89
   dUMP + H2O → Deoxyuridine + phosphate  (cytoplasm)
   Genes: OUK_RS07930

6. 5, 6-Dihydrouracil:NAD+ Oxidoreductase, EC 1.3.1.1
   5,6-dihydrouracil + NAD+ → H+ + NADH + uracil  (cytoplasm)
   Genes: WP_000643544.1

7. 5, 6-Dihydrothymine:NAD+ Oxidoreductase, EC 1.3.1.1
   H+ + NADH + Thymine → 5,6-dihydrothymine + NAD+  (cytoplasm)
   Genes: WP_000643544.1